CP063780 (sDiegoMart/coralme): Valine, leucine and isoleucine degradation
Organism: an organism or community that the file does not name
10 reactions and 8 genes.
The model file names no subsystems; reactions are grouped by the subsystem or pathway that their identifiers have in BiGG, VMH, KEGG or MetaCyc, so a group may be only a fragment of its pathway.

reaction | equation | compartment | EC | gene rule | PMID
OIVD1r: 2-oxoisovalerate dehydrogenase (acylating; 4-methyl-2-oxopentaoate) | NAD+ + CoA + 4-Methyl-2-oxopentanoate → NADH + CO2 + Isovaleryl-CoA | cytosol | 1.2.1.-, 1.2.1.25, 1.2.4.4, 1.8.1.4, 2.3.1.168 | G_PA14_35530 [IH404_18130] and G_PA14_35520 [IH404_18135] and G_PA14_35500 [IH404_18140] and G_PA14_35490 [IH404_18145] | -
OIVD2: 2-oxoisovalerate dehydrogenase (acylating; 3-methyl-2-oxobutanoate) | NAD+ + CoA + 3-Methyl-2-oxobutanoate → NADH + CO2 + Isobutyryl-CoA | cytosol | 1.2.1.25, 1.2.4.4, 1.8.1.4, 2.3.1.168 | G_PA14_35530 [IH404_18130] and G_PA14_35520 [IH404_18135] and G_PA14_35500 [IH404_18140] and G_PA14_35490 [IH404_18145] | -
OIVD3: 2-oxoisovalerate dehydrogenase (acylating; 3-methyl-2-oxopentanoate) | NAD+ + CoA + (S)-3-Methyl-2-oxopentanoate → NADH + CO2 + 2-Methylbutanoyl-CoA | cytosol | 1.2.1.-, 1.2.1.25, 1.2.4.4, 1.8.1.4, 2.3.1.168 | G_PA14_35530 [IH404_18130] and G_PA14_35520 [IH404_18135] and G_PA14_35500 [IH404_18140] and G_PA14_35490 [IH404_18145] | -
ACOADH1: 2-oxoisovalerate dehydrogenase (acylating; 3-methyl-2-oxopentanoate) | FAD + 2-Methylbutanoyl-CoA → FADH2 + Trans-2-Methylbut-2-enoyl-CoA | cytosol | 1.3.99.3, 1.3.8.7 | G_PA14_52900 [IH404_13175] | -
ECOAH9ir: 2 Methylprop 2 enoyl CoA  2 Methylbut 2 enoyl CoA | H2O + Trans-2-Methylbut-2-enoyl-CoA ⇌ (S)-3-Hydroxy-2-methylbutyryl-CoA | cytosol | 4.2.1.17 | - | -
HACD9: 3 hydroxyacyl CoA dehydrogenase  2 Methylacetoacetyl CoA | NAD+ + (S)-3-Hydroxy-2-methylbutyryl-CoA ⇌ H+ + NADH + 2-Methyl-3-acetoacetyl-CoA | cytosol | 1.1.1.178, 1.1.1.35 | - | -
MACCOAT: 2-Methylacetyl-CoA thiolase | CoA + 2-Methyl-3-acetoacetyl-CoA → Acetyl-CoA + Propanoyl-CoA | cytosol | 2.3.1.16, 2.3.1.9 | - | -
MCCC: Methylcrotonoyl-CoA carboxylase | ATP + Bicarbonate + 3-Methylbut-2-enoyl-CoA → ADP + Phosphate + H+ + 3-Methylglutaconyl-CoA | cytosol | 6.4.1.4 | G_PA14_38460 [IH404_17730] and G_PA14_38480 [IH404_17740] | -
MGCH: Methylglutaconyl-CoA hydratase | H2O + 3-Methylglutaconyl-CoA → Hydroxymethylglutaryl CoA | cytosol | 4.2.1.18 | G_PA14_38470 [IH404_17735] | -
ECOAH12: 3-hydroxyacyl-CoA dehydratase (3-hydroxyisobutyryl-CoA) (mitochondria) | H2O + 2-Methylprop-2-enoyl-CoA → (S)-3-Hydroxyisobutyryl-CoA | cytosol | 4.2.1.17 | - | -

Genes: G_PA14_35530, G_PA14_35520, G_PA14_35500, G_PA14_35490, G_PA14_38470, G_PA14_52900, G_PA14_38460, G_PA14_38480